A KEGG organism pathway
Organism: Promicromonospora sp. MS192 (Prokaryotes > Bacteria > Actinomycetota > Promicromonospora)
Genes are placed on KEGG's reference pathway by orthology. The organism may not use every step.
Only part of this genome's gene assignments is listed here.

[Reaction sequence 1 (genes listed for only part of it)]
(1) CO2 + D-Ribulose 1,5-bisphosphate => 3-Phospho-D-glycerate. Reaction R00024.
(2) 3-Phospho-D-glycerate => 3-Phospho-D-glyceroyl phosphate. ATP + 3-Phospho-D-glycerate <=> ADP + 3-Phospho-D-glyceroyl phosphate (R01512, EC 2.7.2.3). Catalysed by phosphoglycerate kinase: ACO229_05995.
(3) 3-Phospho-D-glyceroyl phosphate => D-Glyceraldehyde 3-phosphate. D-Glyceraldehyde 3-phosphate + Orthophosphate + NAD+ <=> 3-Phospho-D-glyceroyl phosphate + NADH + H+ (R01061, EC 1.2.1.12). Catalysed by glyceraldehyde 3-phosphate dehydrogenase (phosphorylating): gap (ACO229_04940), gap (ACO229_05990).
(4) D-Glyceraldehyde 3-phosphate <=> Glycerone phosphate (R01015, EC 5.3.1.1). Catalysed by triosephosphate isomerase (TIM): tpiA (ACO229_06000).
(5) D-Glyceraldehyde 3-phosphate + Glycerone phosphate => D-Fructose 1,6-bisphosphate. Reaction R01068.
(6) D-Fructose 1,6-bisphosphate => D-Fructose 6-phosphate. Reaction R00762.
(7) D-Fructose 6-phosphate + D-Glyceraldehyde 3-phosphate <=> D-Erythrose 4-phosphate + D-Xylulose 5-phosphate (R01067, EC 2.2.1.1). Catalysed by transketolase: tkt (ACO229_06035).
(8) D-Erythrose 4-phosphate + Glycerone phosphate => Sedoheptulose 1,7-bisphosphate. Reaction R01829.
(9) From the product of step 7: D-Erythrose 4-phosphate + D-Fructose 6-phosphate => Sedoheptulose 7-phosphate + D-Glyceraldehyde 3-phosphate. Sedoheptulose 7-phosphate + D-Glyceraldehyde 3-phosphate <=> D-Erythrose 4-phosphate + D-Fructose 6-phosphate (R08575, EC 2.2.1.2). Catalysed by transaldolase: tal (ACO229_06030).
(10) From the product of step 8: Sedoheptulose 1,7-bisphosphate => Sedoheptulose 7-phosphate. Reaction R01845.
(11) Sedoheptulose 7-phosphate + D-Glyceraldehyde 3-phosphate <=> D-Ribose 5-phosphate + D-Xylulose 5-phosphate (R01641, EC 2.2.1.1). Catalysed by transketolase: tkt.
(12) D-Ribose 5-phosphate <=> D-Ribulose 5-phosphate (R01056, EC 5.3.1.6). Catalysed by ribose 5-phosphate isomerase B: ACO229_07700, ACO229_15255.
(13) From the product of step 11: D-Xylulose 5-phosphate => D-Ribulose 5-phosphate. Reaction R01529.
(14) D-Ribulose 5-phosphate => D-Ribulose 1,5-bisphosphate. Reaction R01523.

This pathway is Carbon fixation in photosynthetic organisms - Promicromonospora sp. MS192.
KEGG pathway proz00710
Class: Metabolism > Energy metabolism
